One subsystem of 1056 (emmaatlls/git_repository_emma), a genome-scale metabolic model of an organism or community that the file does not name: 5 reactions and 8 genes.
The model file names no subsystems; reactions are grouped by the subsystem or pathway that their identifiers have in BiGG, VMH, KEGG or MetaCyc, so a group may be only a fragment of its pathway.

1. Phenylacetyl-CoA oxygenase/reductase
   Hydrogen + O2 + Phenylacetyl-CoA -> 1,2-Dihydroxy-1,2-dihydrophenylacetyl-CoA  (cytosol)
   Genes: LGNGDG_02992 and LGNGDG_02993 and LGNGDG_02994 and LGNGDG_02995

2. D Amino acid dehydrogenase  phe D
   FAD + H2O + D-phenylalanine + 2 H+ -> FADH2 + Ammonium + Phenylpyruvate  (cytosol)
   Genes: LGNGDG_04955

3. Phenylpyruvate:oxygen oxidoreductase (hydroxylating,decarboxylating), EC 1.13.11.27
   O2 + Phenylpyruvate -> 2-Hydroxyphenylacetate + CO2  (cytosol)
   Genes: LGNGDG_02104 or LGNGDG_03641

4. L-Phenylalanine carboxy-lyase, EC 4.1.1.28, 4.1.1.53
   H+ + L-Phenylalanine -> CO2 + Phenethylamine  (cytosol)

5. Phenethylamine oxidase, EC 1.4.3.21, 1.4.3.22, 1.4.3.4, 1.4.3.6
   H2O + O2 + Phenethylamine -> Hydrogen peroxide + Ammonium + Phenylacetaldehyde  (cytosol)
   Genes: LGNGDG_01993

Subsystem: Phenylalanine metabolism